12842 (SBRG/Pseudomonas_putida_GEMs): Cell Envelope Biosynthesis, Cellulose Metabolism
Organism: an organism or community that the file does not name
3 reactions and 4 genes.
The model file names no subsystems; reactions are grouped by the subsystem or pathway that their identifiers have in BiGG, VMH, KEGG or MetaCyc, so a group may be only a fragment of its pathway.

1. cellulose synthase UDP forming (CELLS), EC 2.4.1.12
   H2O [cytosol] + 4 UDPglucose [cytosol] => Cellulose (n=4 repeating units) [compartment p] + 4 H+ [cytosol] + 4 UDP [cytosol]
   Genes: 12633_02138 or 12633_02140

2. Endo 1 4 D glucanase cellolose (CELASEpp), EC 3.2.1.4
   Cellulose (n=4 repeating units) + H2O => 2 Cellobiose  (compartment p)
   Genes: bcsZ

3. beta glucosidase periplasmic (BGLApp), EC 3.2.1.21
   Cellobiose + H2O => 2 D-Glucose  (compartment p)
   Genes: PP_1403